D-Glutamine and D-glutamate metabolism in Legionella lansingensis
Subsystem of 45067.5 (emmamglass/PATHGENN), a genome-scale metabolic model of Legionella lansingensis. It holds 4 reactions and 6 genes.
The model file names no subsystems; reactions are grouped by the subsystem or pathway that their identifiers have in BiGG, VMH, KEGG or MetaCyc, so a group may be only a fragment of its pathway.
The model names genes by KEGG entries, such as artp:E5206_15575. These are probably homologs, not this organism's own genes.

- L-Alanine + UDP-MurNAc + ATP -> ADP + Phosphate + H+ + UDP-N-acetylmuramoyl-L-alanine in the cytosol. UDP-N-acetylmuramate:L-alanine ligase (ADP-forming) (EC 6.3.2.8), encoded by artp:E5206_15575 or llg:44548918_02411.
- UDP-N-acetylmuramoyl-L-alanine + D-Glutamate + ATP -> UDP-N-acetylmuramoyl-L-alanyl-D-glutamate + ADP + Phosphate + H+ in the cytosol. UDP-N-acetylmuramoyl-L-alanine:D-glutamate ligase(ADP-forming) (EC 6.3.2.9), encoded by llg:44548918_02413.
- L-Glutamate <-> D-Glutamate in the cytosol. Glutamate Racemase (EC 5.1.1.3), encoded by llg:44548918_00593.
- D-Glutamine + H2O -> NH3 + D-Glutamate in the cytosol. D-Glutamine amidohydrolase (EC 3.5.1.2, 3.5.1.35, 3.5.1.38), encoded by llg:44548918_00877 or luo:HHL09_16140.